Biosynthesis of amino acids - Actinomyces capricornis
KEGG pathway acap01230
Organism: Actinomyces capricornis (Prokaryotes > Bacteria > Actinomycetota > Actinomyces)
Genes are placed on KEGG's reference pathway by orthology. The organism may not use every step.
Class: Pathway map

This map presents a modular architecture of the biosynthesis pathways of twenty amino acids, which may be viewed as consisting of the core part and its extensions. The core part is the KEGG module for conversion of three-carbon compounds from glyceraldehyde-3P to pyruvate, together with the pathways around serine and glycine. This KEGG module is the most conserved one in the KEGG MODULE database and is found in almost all the completely sequenced genomes. The extensions are the pathways containing the reaction modules RM001, RM033, RM032, and RM002 for biosynthesis of branched-chain amino acids (left) and basic amino acids (bottom), and the pathways for biosynthesis of histidine and aromatic amino acids (top right). It is interesting to note that the so-called essential amino acids that cannot be synthesized in human and other organisms generally appear in these extensions. Furthermore, the bottom extension of basic amino acids appears to be most divergent containing multiple pathways for lysine biosynthesis and multiple gene sets for arginine biosynthesis.

## Valine/isoleucine biosynthesis, pyruvate => valine / 2-oxobutanoate => isoleucine (module M00019, complete in this genome)
Step 1: Pyruvate => (S)-2-Acetolactate. (S)-2-Acetolactate + CO2 <=> 2 Pyruvate (R00226, EC 2.2.1.6). Catalysed by acetolactate synthase I/II/III large subunit: MANAM107_19060; acetolactate synthase I/III small subunit: ilvN (MANAM107_19070).
Step 2: (S)-2-Acetolactate <=> 3-Hydroxy-3-methyl-2-oxobutanoic acid (R05071, EC 1.1.1.86). Catalysed by ketol-acid reductoisomerase: ilvC (MANAM107_19080).
Step 3: 3-Hydroxy-3-methyl-2-oxobutanoic acid => (R)-2,3-Dihydroxy-3-methylbutanoate. (R)-2,3-Dihydroxy-3-methylbutanoate + NADP+ <=> 3-Hydroxy-3-methyl-2-oxobutanoic acid + NADPH + H+ (R04440, EC 1.1.1.86). Catalysed by ketol-acid reductoisomerase: ilvC.
- Alternative to steps 2-3: (S)-2-Acetolactate => (R)-2,3-Dihydroxy-3-methylbutanoate. (R)-2,3-Dihydroxy-3-methylbutanoate + NADP+ <=> (S)-2-Acetolactate + NADPH + H+ (R04439, EC 1.1.1.86). Catalysed by ketol-acid reductoisomerase: ilvC.
Step 4: (R)-2,3-Dihydroxy-3-methylbutanoate => 3-Methyl-2-oxobutanoic acid. (R)-2,3-Dihydroxy-3-methylbutanoate <=> 3-Methyl-2-oxobutanoic acid + H2O (R04441, EC 4.2.1.9). Catalysed by dihydroxy-acid dehydratase: ilvD (MANAM107_07320).
Step 5: 3-Methyl-2-oxobutanoic acid <=> L-Valine. L-Valine + 2-Oxoglutarate <=> 3-Methyl-2-oxobutanoic acid + L-Glutamate (R01214, EC 2.6.1.42). Catalysed by branched-chain amino acid aminotransferase: MANAM107_19120.
Step 6: New starting compound: 2-Oxobutanoate => (S)-2-Aceto-2-hydroxybutanoate. Pyruvate + 2-Oxobutanoate <=> (S)-2-Aceto-2-hydroxybutanoate + CO2 (R08648, EC 2.2.1.6). Catalysed by acetolactate synthase I/II/III large subunit: MANAM107_19060; acetolactate synthase I/III small subunit: ilvN.
Step 7: (S)-2-Aceto-2-hydroxybutanoate <=> (R)-3-Hydroxy-3-methyl-2-oxopentanoate (R05069, EC 1.1.1.86). Catalysed by ketol-acid reductoisomerase: ilvC.
Step 8: (R)-3-Hydroxy-3-methyl-2-oxopentanoate => (R)-2,3-Dihydroxy-3-methylpentanoate. (R)-2,3-Dihydroxy-3-methylpentanoate + NADP+ <=> (R)-3-Hydroxy-3-methyl-2-oxopentanoate + NADPH + H+ (R05068, EC 1.1.1.86). Catalysed by ketol-acid reductoisomerase: ilvC.
Step 9: (R)-2,3-Dihydroxy-3-methylpentanoate => (S)-3-Methyl-2-oxopentanoic acid. (R)-2,3-Dihydroxy-3-methylpentanoate <=> (S)-3-Methyl-2-oxopentanoic acid + H2O (R05070, EC 4.2.1.9). Catalysed by dihydroxy-acid dehydratase: ilvD.
Step 10: (S)-3-Methyl-2-oxopentanoic acid <=> L-Isoleucine. L-Isoleucine + 2-Oxoglutarate <=> (S)-3-Methyl-2-oxopentanoic acid + L-Glutamate (R02199, EC 2.6.1.42). Catalysed by branched-chain amino acid aminotransferase: MANAM107_19120.

## Lysine biosynthesis, succinyl-DAP pathway, aspartate => lysine (module M00016, complete in this genome)
Step 1: L-Aspartate => 4-Phospho-L-aspartate. ATP + L-Aspartate <=> ADP + 4-Phospho-L-aspartate (R00480, EC 2.7.2.4). Catalysed by aspartate kinase: MANAM107_12600.
Step 2: 4-Phospho-L-aspartate => L-Aspartate 4-semialdehyde. L-Aspartate 4-semialdehyde + Orthophosphate + NADP+ <=> 4-Phospho-L-aspartate + NADPH + H+ (R02291, EC 1.2.1.11). Catalysed by aspartate-semialdehyde dehydrogenase: asd (MANAM107_12610).
Step 3: L-Aspartate 4-semialdehyde => (2S,4S)-4-Hydroxy-2,3,4,5-tetrahydrodipicolinate. L-Aspartate 4-semialdehyde + Pyruvate <=> (2S,4S)-4-Hydroxy-2,3,4,5-tetrahydrodipicolinate + H2O (R10147, EC 4.3.3.7). Catalysed by 4-hydroxy-tetrahydrodipicolinate synthase: dapA (MANAM107_01290), MANAM107_19650.
Step 4: (2S,4S)-4-Hydroxy-2,3,4,5-tetrahydrodipicolinate => 2,3,4,5-Tetrahydrodipicolinate. 2,3,4,5-Tetrahydrodipicolinate + NAD+ + H2O <=> (2S,4S)-4-Hydroxy-2,3,4,5-tetrahydrodipicolinate + NADH + H+ (R04198, EC 1.17.1.8). Catalysed by 4-hydroxy-tetrahydrodipicolinate reductase: dapB (MANAM107_01340). Alternatively: 2,3,4,5-Tetrahydrodipicolinate + NADP+ + H2O <=> (2S,4S)-4-Hydroxy-2,3,4,5-tetrahydrodipicolinate + NADPH + H+ (R04199, EC 1.17.1.8). Catalysed by 4-hydroxy-tetrahydrodipicolinate reductase: dapB.
Step 5: 2,3,4,5-Tetrahydrodipicolinate => N-Succinyl-2-L-amino-6-oxoheptanedioate. Succinyl-CoA + 2,3,4,5-Tetrahydrodipicolinate + H2O <=> CoA + N-Succinyl-2-L-amino-6-oxoheptanedioate (R04365, EC 2.3.1.117). Catalysed by 2,3,4,5-tetrahydropyridine-2,6-dicarboxylate N-succinyltransferase: dapD (MANAM107_06250).
Step 6: N-Succinyl-2-L-amino-6-oxoheptanedioate => N-Succinyl-LL-2,6-diaminoheptanedioate. N-Succinyl-LL-2,6-diaminoheptanedioate + 2-Oxoglutarate <=> N-Succinyl-2-L-amino-6-oxoheptanedioate + L-Glutamate (R04475, EC 2.6.1.17). Catalysed by acetylornithine/N-succinyldiaminopimelate aminotransferase: argD (MANAM107_00450).
Step 7: N-Succinyl-LL-2,6-diaminoheptanedioate => LL-2,6-Diaminoheptanedioate. N-Succinyl-LL-2,6-diaminoheptanedioate + H2O <=> Succinate + LL-2,6-Diaminoheptanedioate (R02734, EC 3.5.1.18). Catalysed by succinyl-diaminopimelate desuccinylase: MANAM107_18540.
Step 8: LL-2,6-Diaminoheptanedioate <=> meso-2,6-Diaminoheptanedioate (R02735, EC 5.1.1.7). Catalysed by diaminopimelate epimerase: dapF (MANAM107_20300).
Step 9: meso-2,6-Diaminoheptanedioate => L-Lysine. meso-2,6-Diaminoheptanedioate <=> L-Lysine + CO2 (R00451, EC 4.1.1.20). Catalysed by diaminopimelate decarboxylase: lysA (MANAM107_04050).

## Methionine biosynthesis, aspartate => homoserine => methionine (module M00017, complete in this genome)
Step 1: L-Aspartate => 4-Phospho-L-aspartate. Reaction R00480 (MANAM107_12600), as in step 1 of module M00016.
Step 2: 4-Phospho-L-aspartate => L-Aspartate 4-semialdehyde. Reaction R02291 (asd), as in step 2 of module M00016.
Step 3: L-Aspartate 4-semialdehyde => L-Homoserine. L-Homoserine + NAD+ <=> L-Aspartate 4-semialdehyde + NADH + H+ (R01773, EC 1.1.1.3). Catalysed by homoserine dehydrogenase: thrA (MANAM107_04020). Alternatively: L-Homoserine + NADP+ <=> L-Aspartate 4-semialdehyde + NADPH + H+ (R01775, EC 1.1.1.3). Catalysed by homoserine dehydrogenase: thrA.
Step 4: L-Homoserine => O-Succinyl-L-homoserine. Succinyl-CoA + L-Homoserine <=> CoA + O-Succinyl-L-homoserine (R01777, EC 2.3.1.46). Catalysed by homoserine O-acetyltransferase/O-succinyltransferase: metX (MANAM107_15520).
Step 5: O-Succinyl-L-homoserine => L-Cystathionine. O-Succinyl-L-homoserine + L-Cysteine <=> L-Cystathionine + Succinate (R03260, EC 2.5.1.48). Catalysed by cystathionine gamma-synthase: metB (MANAM107_09510).
Step 6: From the product of step 3: L-Homoserine => O-Phospho-L-homoserine. ATP + L-Homoserine <=> ADP + O-Phospho-L-homoserine (R01771, EC 2.7.1.39). Catalysed by homoserine kinase: thrB (MANAM107_04010).
Step 7: O-Phospho-L-homoserine => L-Cystathionine. Reaction R13363. No gene is listed for this step.
Step 8: L-Cystathionine => L-Homocysteine. L-Cystathionine + H2O <=> L-Homocysteine + Ammonia + Pyruvate (R01286, EC 4.4.1.13). Catalysed by cysteine-S-conjugate beta-lyase: MANAM107_09500.
Step 9: L-Homocysteine => L-Methionine. 5-Methyltetrahydropteroyltri-L-glutamate + L-Homocysteine <=> Tetrahydropteroyltri-L-glutamate + L-Methionine (R04405, EC 2.1.1.14). Catalysed by 5-methyltetrahydropteroyltriglutamate--homocysteine methyltransferase: MANAM107_00920.

## Histidine biosynthesis, PRPP => histidine (module M00026, complete in this genome)
Step 1: 5-Phospho-alpha-D-ribose 1-diphosphate => 1-(5-Phospho-D-ribosyl)-ATP. 1-(5-Phospho-D-ribosyl)-ATP + Diphosphate <=> ATP + 5-Phospho-alpha-D-ribose 1-diphosphate (R01071, EC 2.4.2.17). Catalysed by ATP phosphoribosyltransferase: hisG (MANAM107_24240).
Step 2: 1-(5-Phospho-D-ribosyl)-ATP => Phosphoribosyl-AMP. 1-(5-Phospho-D-ribosyl)-ATP + H2O <=> Phosphoribosyl-AMP + Diphosphate (R04035, EC 3.6.1.31). Catalysed by phosphoribosyl-ATP pyrophosphohydrolase: hisE (MANAM107_24250).
Step 3: Phosphoribosyl-AMP => 5-(5-Phospho-D-ribosylaminoformimino)-1-(5-phosphoribosyl)-imidazole-4-carboxamide. Phosphoribosyl-AMP + H2O <=> 5-(5-Phospho-D-ribosylaminoformimino)-1-(5-phosphoribosyl)-imidazole-4-carboxamide (R04037, EC 3.5.4.19). Catalysed by phosphoribosyl-AMP cyclohydrolase: hisI (MANAM107_22870).
Step 4: 5-(5-Phospho-D-ribosylaminoformimino)-1-(5-phosphoribosyl)-imidazole-4-carboxamide <=> N-(5'-Phospho-D-1'-ribulosylformimino)-5-amino-1-(5''-phospho-D-ribosyl)-4-imidazolecarboxamide (R04640, EC 5.3.1.16). Catalysed by phosphoribosyl isomerase A: hisA (MANAM107_00760).
Step 5: N-(5'-Phospho-D-1'-ribulosylformimino)-5-amino-1-(5''-phospho-D-ribosyl)-4-imidazolecarboxamide => D-erythro-1-(Imidazol-4-yl)glycerol 3-phosphate. N-(5'-Phospho-D-1'-ribulosylformimino)-5-amino-1-(5''-phospho-D-ribosyl)-4-imidazolecarboxamide + L-Glutamine <=> D-erythro-1-(Imidazol-4-yl)glycerol 3-phosphate + 1-(5'-Phosphoribosyl)-5-amino-4-imidazolecarboxamide + L-Glutamate (R04558, EC 4.3.2.10). Catalysed by imidazole glycerol-phosphate synthase subunit HisF: hisF (MANAM107_22830); imidazole glycerol-phosphate synthase subunit HisH: hisH (MANAM107_00770).
Step 6: D-erythro-1-(Imidazol-4-yl)glycerol 3-phosphate => 3-(Imidazol-4-yl)-2-oxopropyl phosphate. D-erythro-1-(Imidazol-4-yl)glycerol 3-phosphate <=> 3-(Imidazol-4-yl)-2-oxopropyl phosphate + H2O (R03457, EC 4.2.1.19). Catalysed by imidazoleglycerol-phosphate dehydratase: hisB (MANAM107_00800).
Step 7: 3-(Imidazol-4-yl)-2-oxopropyl phosphate => L-Histidinol phosphate. L-Histidinol phosphate + 2-Oxoglutarate <=> 3-(Imidazol-4-yl)-2-oxopropyl phosphate + L-Glutamate (R03243, EC 2.6.1.9). Catalysed by histidinol-phosphate aminotransferase: hisC_1 (MANAM107_00810), hisC_2 (MANAM107_11740).
Step 8: L-Histidinol phosphate => L-Histidinol. L-Histidinol phosphate + H2O <=> L-Histidinol + Orthophosphate (R03013, EC 3.1.3.15). Catalysed by histidinol-phosphatase: MANAM107_04690.
Step 9: L-Histidinol => L-Histidinal. L-Histidinol + NAD+ <=> L-Histidinal + NADH + H+ (R03012, EC 1.1.1.23). Catalysed by histidinol dehydrogenase: hisD (MANAM107_00900).
Step 10: L-Histidinal => L-Histidine. L-Histidinal + H2O + NAD+ <=> L-Histidine + NADH + H+ (R01163, EC 1.1.1.23). Catalysed by histidinol dehydrogenase: hisD.

## Shikimate pathway, phosphoenolpyruvate + erythrose-4P => chorismate (module M00022, complete in this genome)
Step 1: Phosphoenolpyruvate + D-Erythrose 4-phosphate => 2-Dehydro-3-deoxy-D-arabino-heptonate 7-phosphate. Phosphoenolpyruvate + D-Erythrose 4-phosphate + H2O <=> 2-Dehydro-3-deoxy-D-arabino-heptonate 7-phosphate + Orthophosphate (R01826, EC 2.5.1.54). Catalysed by 3-deoxy-7-phosphoheptulonate synthase: MANAM107_22200.
Step 2: 2-Dehydro-3-deoxy-D-arabino-heptonate 7-phosphate => 3-Dehydroquinate. 2-Dehydro-3-deoxy-D-arabino-heptonate 7-phosphate <=> 3-Dehydroquinate + Orthophosphate (R03083, EC 4.2.3.4). Catalysed by shikimate kinase / 3-dehydroquinate synthase: MANAM107_23740.
Step 3: 3-Dehydroquinate => 3-Dehydroshikimate. 3-Dehydroquinate <=> 3-Dehydroshikimate + H2O (R03084, EC 4.2.1.10). Catalysed by 3-dehydroquinate dehydratase I: aroD (MANAM107_07440).
Step 4: 3-Dehydroshikimate => Shikimate. Shikimate + NADP+ <=> 3-Dehydroshikimate + NADPH + H+ (R02413, EC 1.1.1.25). Catalysed by shikimate dehydrogenase: MANAM107_09520.
Step 5: Shikimate => Shikimate 3-phosphate. ATP + Shikimate <=> ADP + Shikimate 3-phosphate (R02412, EC 2.7.1.71). Catalysed by shikimate kinase: MANAM107_23750; shikimate kinase / 3-dehydroquinate synthase: MANAM107_23740.
Step 6: Shikimate 3-phosphate => 5-O-(1-Carboxyvinyl)-3-phosphoshikimate. Phosphoenolpyruvate + Shikimate 3-phosphate <=> Orthophosphate + 5-O-(1-Carboxyvinyl)-3-phosphoshikimate (R03460, EC 2.5.1.19). Catalysed by 3-phosphoshikimate 1-carboxyvinyltransferase: aroA (MANAM107_04300).
Step 7: 5-O-(1-Carboxyvinyl)-3-phosphoshikimate => Chorismate. 5-O-(1-Carboxyvinyl)-3-phosphoshikimate <=> Chorismate + Orthophosphate (R01714, EC 4.2.3.5). Catalysed by chorismate synthase: aroC (MANAM107_23730).

## Tryptophan biosynthesis, chorismate => tryptophan (module M00023, complete in this genome)
Step 1: Chorismate => Anthranilate. Chorismate + Ammonia <=> Anthranilate + Pyruvate + H2O (R00985, EC 4.1.3.27). Catalysed by anthranilate synthase component I: trpE (MANAM107_21440); anthranilate synthase component II: trpG (MANAM107_21430). Alternatively: Chorismate + L-Glutamine <=> Anthranilate + Pyruvate + L-Glutamate (R00986, EC 4.1.3.27). Catalysed by anthranilate synthase component I: trpE; anthranilate synthase component II: trpG.
Step 2: Anthranilate => N-(5-Phospho-D-ribosyl)anthranilate. N-(5-Phospho-D-ribosyl)anthranilate + Diphosphate <=> Anthranilate + 5-Phospho-alpha-D-ribose 1-diphosphate (R01073, EC 2.4.2.18). Catalysed by anthranilate phosphoribosyltransferase: trpD (MANAM107_21420).
Step 3: N-(5-Phospho-D-ribosyl)anthranilate <=> 1-(2-Carboxyphenylamino)-1-deoxy-D-ribulose 5-phosphate (R03509, EC 5.3.1.24). Catalysed by phosphoribosyl isomerase A: hisA.
Step 4: 1-(2-Carboxyphenylamino)-1-deoxy-D-ribulose 5-phosphate => Indoleglycerol phosphate. 1-(2-Carboxyphenylamino)-1-deoxy-D-ribulose 5-phosphate <=> Indoleglycerol phosphate + CO2 + H2O (R03508, EC 4.1.1.48). Catalysed by indole-3-glycerol phosphate synthase: trpC (MANAM107_22880).
Step 5: Indoleglycerol phosphate => L-Tryptophan. L-Serine + Indoleglycerol phosphate <=> L-Tryptophan + D-Glyceraldehyde 3-phosphate + H2O (R02722, EC 4.2.1.20). Catalysed by tryptophan synthase alpha chain: trpA (MANAM107_21400); tryptophan synthase beta chain: MANAM107_21410.

## Glycolysis, core module involving three-carbon compounds (module M00002, complete in this genome)
Step 1: Glycerone phosphate <=> D-Glyceraldehyde 3-phosphate. D-Glyceraldehyde 3-phosphate <=> Glycerone phosphate (R01015, EC 5.3.1.1). Catalysed by triosephosphate isomerase (TIM): tpiA (MANAM107_24800).
Step 2: D-Glyceraldehyde 3-phosphate <=> 3-Phospho-D-glyceroyl phosphate. D-Glyceraldehyde 3-phosphate + Orthophosphate + NAD+ <=> 3-Phospho-D-glyceroyl phosphate + NADH + H+ (R01061, EC 1.2.1.12). Catalysed by glyceraldehyde 3-phosphate dehydrogenase (phosphorylating): gapA (MANAM107_17370), MANAM107_24780.
Step 3: 3-Phospho-D-glyceroyl phosphate <=> 3-Phospho-D-glycerate. ATP + 3-Phospho-D-glycerate <=> ADP + 3-Phospho-D-glyceroyl phosphate (R01512, EC 2.7.2.3). Catalysed by phosphoglycerate kinase: pgk (MANAM107_24790).
Step 4: 3-Phospho-D-glycerate <=> 2-Phospho-D-glycerate. 2-Phospho-D-glycerate <=> 3-Phospho-D-glycerate (R01518, EC 5.4.2.11). Catalysed by 2,3-bisphosphoglycerate-dependent phosphoglycerate mutase: gpmA (MANAM107_13730).
Step 5: 2-Phospho-D-glycerate <=> Phosphoenolpyruvate. 2-Phospho-D-glycerate <=> Phosphoenolpyruvate + H2O (R00658, EC 4.2.1.11). Catalysed by enolase 1/2/3: eno (MANAM107_07550).
Step 6: Phosphoenolpyruvate => Pyruvate. ATP + Pyruvate <=> ADP + Phosphoenolpyruvate (R00200, EC 2.7.1.40). Catalysed by pyruvate kinase: MANAM107_22900.

## Ornithine biosynthesis, glutamate => ornithine (module M00028, complete in this genome)
Step 1: L-Glutamate => N-Acetyl-L-glutamate. Acetyl-CoA + L-Glutamate <=> CoA + N-Acetyl-L-glutamate (R00259, EC 2.3.1.1). Catalysed by amino-acid N-acetyltransferase: MANAM107_15960; glutamate N-acetyltransferase / amino-acid N-acetyltransferase: argJ (MANAM107_00470).
Step 2: N-Acetyl-L-glutamate => N-Acetyl-L-glutamate 5-phosphate. ATP + N-Acetyl-L-glutamate <=> ADP + N-Acetyl-L-glutamate 5-phosphate (R02649, EC 2.7.2.8). Catalysed by acetylglutamate kinase: argB (MANAM107_00460).
Step 3: N-Acetyl-L-glutamate 5-phosphate => N-Acetyl-L-glutamate 5-semialdehyde. N-Acetyl-L-glutamate 5-semialdehyde + Orthophosphate + NADP+ <=> N-Acetyl-L-glutamate 5-phosphate + NADPH + H+ (R03443, EC 1.2.1.38). Catalysed by N-acetyl-gamma-glutamyl-phosphate reductase: argC (MANAM107_00480).
Step 4: N-Acetyl-L-glutamate 5-semialdehyde => N-Acetylornithine. N-Acetylornithine + 2-Oxoglutarate <=> N-Acetyl-L-glutamate 5-semialdehyde + L-Glutamate (R02283, EC 2.6.1.11). Catalysed by acetylornithine/N-succinyldiaminopimelate aminotransferase: argD.
Step 5: N-Acetylornithine => L-Ornithine. N-Acetylornithine + L-Glutamate <=> L-Ornithine + N-Acetyl-L-glutamate (R02282, EC 2.3.1.35). Catalysed by glutamate N-acetyltransferase / amino-acid N-acetyltransferase: argJ.

## Pentose phosphate pathway, non-oxidative phase, fructose-6P => ribose-5P (module M00007, complete in this genome)
Step 1: D-Fructose 6-phosphate + D-Glyceraldehyde 3-phosphate <=> D-Erythrose 4-phosphate + D-Xylulose 5-phosphate (R01067, EC 2.2.1.1). Catalysed by transketolase: MANAM107_11640, tklB (MANAM107_11650), MANAM107_16110.
Step 2: D-Erythrose 4-phosphate + D-Fructose 6-phosphate <=> Sedoheptulose 7-phosphate + D-Glyceraldehyde 3-phosphate. Sedoheptulose 7-phosphate + D-Glyceraldehyde 3-phosphate <=> D-Erythrose 4-phosphate + D-Fructose 6-phosphate (R08575, EC 2.2.1.2). Catalysed by transaldolase: MANAM107_17460.
Step 3: Sedoheptulose 7-phosphate + D-Glyceraldehyde 3-phosphate <=> D-Ribose 5-phosphate + D-Xylulose 5-phosphate (R01641, EC 2.2.1.1). Catalysed by transketolase: MANAM107_11640, tklB, MANAM107_16110.
Step 4: D-Xylulose 5-phosphate <=> D-Ribulose 5-phosphate. D-Ribulose 5-phosphate <=> D-Xylulose 5-phosphate (R01529, EC 5.1.3.1). Catalysed by ribulose-phosphate 3-epimerase: rpe (MANAM107_24150).
Step 5: D-Ribulose 5-phosphate <=> D-Ribose 5-phosphate. D-Ribose 5-phosphate <=> D-Ribulose 5-phosphate (R01056, EC 5.3.1.6). Catalysed by ribose 5-phosphate isomerase B: MANAM107_02690, derI1 (MANAM107_15870).

## Serine biosynthesis, glycerate-3P => serine (module M00020, complete in this genome)
Step 1: 3-Phospho-D-glycerate <=> 3-Phosphonooxypyruvate. 3-Phospho-D-glycerate + NAD+ <=> 3-Phosphonooxypyruvate + NADH + H+ (R01513, EC 1.1.1.95). Catalysed by D-3-phosphoglycerate dehydrogenase / 2-oxoglutarate reductase: MANAM107_11530.
Step 2: 3-Phosphonooxypyruvate <=> O-Phospho-L-serine. O-Phospho-L-serine + 2-Oxoglutarate <=> 3-Phosphonooxypyruvate + L-Glutamate (R04173, EC 2.6.1.52). Catalysed by phosphoserine aminotransferase: serC (MANAM107_11520).
Step 3: O-Phospho-L-serine => L-Serine. O-Phospho-L-serine + H2O <=> L-Serine + Orthophosphate (R00582, EC 3.1.3.3). Catalysed by phosphoserine phosphatase: serB (MANAM107_21880).

## Citrate cycle, first carbon oxidation, oxaloacetate => 2-oxoglutarate (module M00010, complete in this genome)
Step 1: Oxaloacetate + Acetyl-CoA => Citrate. Citrate + CoA <=> Acetyl-CoA + H2O + Oxaloacetate (R00351, EC 2.3.3.1). Catalysed by citrate synthase: MANAM107_06330.
Step 2: Citrate => Isocitrate. Citrate <=> cis-Aconitate + H2O (R01325, EC 4.2.1.3). Catalysed by aconitate hydratase: MANAM107_22440. Then: Isocitrate <=> cis-Aconitate + H2O (R01900, EC 4.2.1.3). Catalysed by aconitate hydratase: MANAM107_22440. Alternatively: Citrate <=> Isocitrate (R01324, EC 4.2.1.3). Catalysed by aconitate hydratase: MANAM107_22440.
Step 3: Isocitrate => 2-Oxoglutarate. Isocitrate + NADP+ <=> Oxalosuccinate + NADPH + H+ (R01899, EC 1.1.1.42). Catalysed by isocitrate dehydrogenase: MANAM107_04270. Then: Oxalosuccinate <=> 2-Oxoglutarate + CO2 (R00268, EC 1.1.1.42). Catalysed by isocitrate dehydrogenase: MANAM107_04270. Alternatively: Isocitrate + NADP+ <=> 2-Oxoglutarate + CO2 + NADPH + H+ (R00267, EC 1.1.1.42). Catalysed by isocitrate dehydrogenase: MANAM107_04270.

## Proline biosynthesis, glutamate => proline (module M00015, complete in this genome)
Step 1: L-Glutamate => L-Glutamyl 5-phosphate. ATP + L-Glutamate <=> ADP + L-Glutamyl 5-phosphate (R00239, EC 2.7.2.11). Catalysed by glutamate 5-kinase: proB (MANAM107_20770).
Step 2: L-Glutamyl 5-phosphate => L-Glutamate 5-semialdehyde. L-Glutamate 5-semialdehyde + Orthophosphate + NADP+ <=> L-Glutamyl 5-phosphate + NADPH + H+ (R03313, EC 1.2.1.41). Catalysed by glutamate-5-semialdehyde dehydrogenase: proA (MANAM107_20790).
Step 3: L-Glutamate 5-semialdehyde => (S)-1-Pyrroline-5-carboxylate. L-Glutamate 5-semialdehyde <=> (S)-1-Pyrroline-5-carboxylate + H2O (R03314). Non-enzymatic.
Step 4: (S)-1-Pyrroline-5-carboxylate => L-Proline. L-Proline + NADP+ <=> (S)-1-Pyrroline-5-carboxylate + NADPH + H+ (R01251, EC 1.5.1.2). Catalysed by pyrroline-5-carboxylate reductase: proC (MANAM107_02350).

## Arginine biosynthesis, ornithine => arginine (module M00844, complete in this genome)
Step 1: Carbamoyl phosphate + L-Ornithine => L-Citrulline. Carbamoyl phosphate + L-Ornithine <=> Orthophosphate + L-Citrulline (R01398, EC 2.1.3.3). Catalysed by ornithine carbamoyltransferase: arcB_1 (MANAM107_23030), arcB_2 (MANAM107_24110).
Step 2: L-Citrulline + L-Aspartate => N-(L-Arginino)succinate. ATP + L-Citrulline + L-Aspartate <=> AMP + Diphosphate + N-(L-Arginino)succinate (R01954, EC 6.3.4.5). Catalysed by argininosuccinate synthase: argG (MANAM107_00430).
Step 3: N-(L-Arginino)succinate => L-Arginine + Fumarate. N-(L-Arginino)succinate <=> Fumarate + L-Arginine (R01086, EC 4.3.2.1). Catalysed by argininosuccinate lyase: argH (MANAM107_00410).

## Cysteine biosynthesis, serine => cysteine (module M00021, complete in this genome)
Step 1: L-Serine => O-Acetyl-L-serine. L-Serine + Acetyl-CoA <=> O-Acetyl-L-serine + CoA (R00586, EC 2.3.1.30). Catalysed by serine O-acetyltransferase: MANAM107_02660.
Step 2: O-Acetyl-L-serine + Hydrogen sulfide => L-Cysteine. O-Acetyl-L-serine + Hydrogen sulfide <=> L-Cysteine + Acetate (R00897, EC 2.5.1.47). Catalysed by cysteine synthase: MANAM107_02650.

## Phenylalanine biosynthesis, chorismate => phenylpyruvate => phenylalanine (module M00024, partly present)
Step 1: Chorismate <=> Prephenate (R01715, EC 5.4.99.5). Catalysed by chorismate mutase: MANAM107_02520.
Step 2: Prephenate => Phenylpyruvate. Prephenate <=> Phenylpyruvate + H2O + CO2 (R01373, EC 4.2.1.51). Catalysed by prephenate dehydratase: pheA (MANAM107_09770).
Step 3: Phenylpyruvate => L-Phenylalanine. L-Phenylalanine + 2-Oxoglutarate <=> Phenylpyruvate + L-Glutamate (R00694, EC 2.6.1.1, 2.6.1.9). Catalysed by aspartate aminotransferase: MANAM107_16350; histidinol-phosphate aminotransferase: hisC_1, hisC_2.

## Tyrosine biosynthesis, chorismate => HPP => tyrosine (module M00025, partly present)
Step 1: Chorismate => Prephenate. Reaction R01715 (MANAM107_02520), as in step 1 of module M00024.
Step 2: Prephenate => 3-(4-Hydroxyphenyl)pyruvate. Prephenate + NAD+ <=> 3-(4-Hydroxyphenyl)pyruvate + CO2 + NADH + H+ (R01728, EC 1.3.1.12). Catalysed by prephenate dehydrogenase: MANAM107_24870.
Step 3: 3-(4-Hydroxyphenyl)pyruvate => L-Tyrosine. L-Tyrosine + 2-Oxoglutarate <=> 3-(4-Hydroxyphenyl)pyruvate + L-Glutamate (R00734, EC 2.6.1.1, 2.6.1.9). Catalysed by aspartate aminotransferase: MANAM107_16350; histidinol-phosphate aminotransferase: hisC_1, hisC_2.

## Isoleucine biosynthesis, pyruvate => 2-oxobutanoate (module M00535, partly present)
Step 1: Pyruvate => (R)-2-Methylmalate. Reaction R07399. No gene is listed for this step.
Step 2: (R)-2-Methylmalate => 2-Methylmaleate. (R)-2-Methylmalate <=> 2-Methylmaleate + H2O (R03896, EC 4.2.1.35). Catalysed by 3-isopropylmalate/(R)-2-methylmalate dehydratase large subunit: leuC (MANAM107_20460); 3-isopropylmalate/(R)-2-methylmalate dehydratase small subunit: leuD (MANAM107_20470).
Step 3: 2-Methylmaleate => D-erythro-3-Methylmalate. 2-Methylmaleate + H2O <=> D-erythro-3-Methylmalate (R03898, EC 4.2.1.35). Catalysed by 3-isopropylmalate/(R)-2-methylmalate dehydratase large subunit: leuC; 3-isopropylmalate/(R)-2-methylmalate dehydratase small subunit: leuD.
Step 4: D-erythro-3-Methylmalate => 2-Oxobutanoate. 2-Oxobutanoate + CO2 + NADH + H+ <=> D-erythro-3-Methylmalate + NAD+ (R00994, EC 1.1.1.85). Catalysed by 3-isopropylmalate dehydrogenase: leuB (MANAM107_19110).

## Cysteine biosynthesis, methionine => cysteine (module M00609, partly present)
Step 1: L-Methionine => S-Adenosyl-L-methionine. Orthophosphate + Diphosphate + S-Adenosyl-L-methionine <=> ATP + L-Methionine + H2O (R00177, EC 2.5.1.6). Catalysed by S-adenosylmethionine synthetase: metK (MANAM107_24010).
Step 2: S-Adenosyl-L-methionine => S-Adenosyl-L-homocysteine. Reaction R10404. No gene is listed for this step.
Step 3: S-Adenosyl-L-homocysteine => S-Ribosyl-L-homocysteine. S-Adenosyl-L-homocysteine + H2O <=> S-Ribosyl-L-homocysteine + Adenine (R00194, EC 3.2.2.9). Catalysed by adenosylhomocysteine nucleosidase: MANAM107_10900.
Step 4: S-Ribosyl-L-homocysteine => L-Homocysteine. S-Ribosyl-L-homocysteine <=> (S)-4,5-Dihydroxypentane-2,3-dione + L-Homocysteine (R01291, EC 4.4.1.21). Catalysed by S-ribosylhomocysteine lyase: luxS (MANAM107_10850).
Step 5: L-Homocysteine => L-Cystathionine. Reaction R10305. No gene is listed for this step.
Step 6: L-Cystathionine => L-Cysteine. Reaction R01001. No gene is listed for this step.

## Formaldehyde assimilation, ribulose monophosphate pathway (module M00345, partly present)
Step 1: D-Ribulose 5-phosphate + Formaldehyde <=> D-arabino-Hex-3-ulose 6-phosphate. Reaction R05338. No gene is listed for this step.
Step 2: D-arabino-Hex-3-ulose 6-phosphate <=> D-Fructose 6-phosphate. Reaction R05339. No gene is listed for this step.
Step 3: D-Fructose 6-phosphate <=> D-Fructose 1,6-bisphosphate. ATP + D-Fructose 6-phosphate <=> ADP + D-Fructose 1,6-bisphosphate (R00756, EC 2.7.1.11). Catalysed by 6-phosphofructokinase 1: MANAM107_03610; ATP-dependent phosphofructokinase / diphosphate-dependent phosphofructokinase: pfkA (MANAM107_25400).
Step 4: D-Fructose 1,6-bisphosphate <=> D-Glyceraldehyde 3-phosphate. D-Fructose 1,6-bisphosphate <=> Glycerone phosphate + D-Glyceraldehyde 3-phosphate (R01068, EC 4.1.2.13). Catalysed by fructose-bisphosphate aldolase, class I: MANAM107_12540; fructose-bisphosphate aldolase, class II: fbaA (MANAM107_04290), fba (MANAM107_14560).

## Further reactions
- L-2-Amino-6-oxoheptanedioate => meso-2,6-Diaminoheptanedioate. meso-2,6-Diaminoheptanedioate + NADP+ + H2O <=> L-2-Amino-6-oxoheptanedioate + Ammonia + NADPH + H+ (R02755, EC 1.4.1.16). Catalysed by diaminopimelate dehydrogenase: MANAM107_06850.
- L-Threonine => 2-Oxobutanoate. L-Threonine <=> 2-Oxobutanoate + Ammonia (R00996, EC 4.3.1.19). Catalysed by threonine dehydratase: ilvA (MANAM107_07250), MANAM107_15350.
- O-Phospho-L-homoserine => L-Threonine. O-Phospho-L-homoserine + H2O <=> L-Threonine + Orthophosphate (R01466, EC 4.2.3.1). Catalysed by threonine synthase: thrC (MANAM107_11420).
- L-Arogenate => L-Phenylalanine. L-Arogenate <=> L-Phenylalanine + H2O + CO2 (R00691, EC 4.2.1.51). Catalysed by prephenate dehydratase: pheA.
- D-Ribose 5-phosphate => 5-Phospho-alpha-D-ribose 1-diphosphate. ATP + D-Ribose 5-phosphate <=> AMP + 5-Phospho-alpha-D-ribose 1-diphosphate (R01049, EC 2.7.6.1). Catalysed by ribose-phosphate pyrophosphokinase: prs (MANAM107_07650).
- 3-Methyl-2-oxobutanoic acid => alpha-Isopropylmalate. alpha-Isopropylmalate + CoA <=> Acetyl-CoA + 3-Methyl-2-oxobutanoic acid + H2O (R01213, EC 2.3.3.13). Catalysed by 2-isopropylmalate synthase: leuA (MANAM107_21730).
- alpha-Isopropylmalate => (2R,3S)-3-Isopropylmalate. (2R,3S)-3-Isopropylmalate <=> alpha-Isopropylmalate (R10170, EC 4.2.1.33). Catalysed by 3-isopropylmalate/(R)-2-methylmalate dehydratase large subunit: leuC; 3-isopropylmalate/(R)-2-methylmalate dehydratase small subunit: leuD.
- (2R,3S)-3-Isopropylmalate => 4-Methyl-2-oxopentanoate. (2R,3S)-3-Isopropylmalate + NAD+ <=> 4-Methyl-2-oxopentanoate + CO2 + NADH + H+ (R10052, EC 1.1.1.85). Catalysed by 3-isopropylmalate dehydrogenase: leuB.
- L-Aspartate <=> Oxaloacetate. L-Aspartate + 2-Oxoglutarate <=> Oxaloacetate + L-Glutamate (R00355, EC 2.6.1.1). Catalysed by aspartate aminotransferase: MANAM107_16350.
- L-Aspartate => L-Asparagine. ATP + L-Aspartate + L-Glutamine + H2O <=> AMP + Diphosphate + L-Asparagine + L-Glutamate (R00578, EC 6.3.5.4). Catalysed by asparagine synthase (glutamine-hydrolysing): MANAM107_05360.
- L-Glutamate => L-Glutamine. ATP + L-Glutamate + Ammonia <=> ADP + Orthophosphate + L-Glutamine (R00253, EC 6.3.1.2). Catalysed by glutamine synthetase: MANAM107_24530, MANAM107_24590.
- Glycine <=> L-Serine. 5,10-Methylenetetrahydrofolate + Glycine + H2O <=> Tetrahydrofolate + L-Serine (R00945, EC 2.1.2.1). Catalysed by glycine hydroxymethyltransferase: glyA (MANAM107_18030).
- L-Serine => Pyruvate. L-Serine <=> Pyruvate + Ammonia (R00220, EC 4.3.1.17, 4.3.1.19). Catalysed by L-serine dehydratase: sdaA (MANAM107_10110); threonine dehydratase: ilvA, MANAM107_15350.
- L-Ornithine => L-Proline. L-Ornithine <=> L-Proline + Ammonia (R00671, EC 4.3.1.12). Catalysed by ornithine cyclodeaminase: MANAM107_02320.
- (S)-1-Pyrroline-5-carboxylate => L-Proline. L-Proline + NAD+ <=> (S)-1-Pyrroline-5-carboxylate + NADH + H+ (R01248, EC 1.5.1.2). Catalysed by pyrroline-5-carboxylate reductase: proC.
- O-Phospho-L-serine => L-Cysteine. O-Phospho-L-serine + Hydrogen sulfide <=> L-Cysteine + Orthophosphate (R07274, EC 2.5.1.47). Catalysed by cysteine synthase: MANAM107_02650.
- L-Histidinol => L-Histidine. L-Histidinol + 2 NAD+ + H2O <=> L-Histidine + 2 NADH + 2 H+ (R01158, EC 1.1.1.23). Catalysed by histidinol dehydrogenase: hisD.
- L-Leucine <=> 4-Methyl-2-oxopentanoate. L-Leucine + 2-Oxoglutarate <=> 4-Methyl-2-oxopentanoate + L-Glutamate (R01090, EC 2.6.1.42). Catalysed by branched-chain amino acid aminotransferase: MANAM107_19120.

## Modules complete in this genome
- Lysine biosynthesis, DAP dehydrogenase pathway, aspartate => lysine (M00526)
- Valine/isoleucine biosynthesis, pyruvate => valine / 2-oxobutanoate => isoleucine (M00019)
- Serine biosynthesis, glycerate-3P => serine (M00020)
- Cysteine biosynthesis, serine => cysteine (M00021)
- Shikimate pathway, phosphoenolpyruvate + erythrose-4P => chorismate (M00022)
- Tryptophan biosynthesis, chorismate => tryptophan (M00023)
- Histidine biosynthesis, PRPP => histidine (M00026)
- Ornithine biosynthesis, glutamate => ornithine (M00028)
- Citrate cycle, first carbon oxidation, oxaloacetate => 2-oxoglutarate (M00010)
- Glycolysis, core module involving three-carbon compounds (M00002)
- PRPP biosynthesis, ribose-5P => PRPP (M00005)
- Pentose phosphate pathway, non-oxidative phase, fructose-6P => ribose-5P (M00007)
- Proline biosynthesis, glutamate => proline (M00015)
- Lysine biosynthesis, succinyl-DAP pathway, aspartate => lysine (M00016)
- Methionine biosynthesis, aspartate => homoserine => methionine (M00017)
- Threonine biosynthesis, aspartate => homoserine => threonine (M00018)
- Isoleucine biosynthesis, threonine => 2-oxobutanoate => isoleucine (M00570)
- Leucine biosynthesis, 2-oxoisovalerate => 2-oxoisocaproate (M00432)
- Arginine biosynthesis, ornithine => arginine (M00844)
